Ubiquinone and other terpenoid-quinone biosynthesis in Pseudomonas aeruginosa NCMG1179
Subsystem of AGORA2 Pseudomonas aeruginosa NCMG1179, a genome-scale metabolic model of Pseudomonas aeruginosa NCMG1179, version 2.01. It holds 22 reactions and 13 genes.
Reactions are grouped by the subsystem they have in other AGORA2 strains.

reaction | equation | compartment | EC | gene rule | PMID
2OMMBOX: oxidoreductase | 2-Octaprenyl-3-methyl-6-methoxy-1,4-benzoquinone + Nicotinamide adenine dinucleotide phosphate - reduced + O2 -> Water + Nicotinamide adenine dinucleotide phosphate + 2-Octaprenyl-3-methyl-5-hydroxy-6-methoxy-1,4-benzoquinone | cytoplasm | 1.14.13.- | 1078464.3.75_16.peg | -
DMQMT2: 3-demethylubiquinone-9 3-o-methyltransferase | S-Adenosyl-L-methionine + 2-Octaprenyl-3-methyl-5-hydroxy-6-methoxy-1,4-benzoquinone <-> S-Adenosyl-L-homocysteine + Ubiquinone-8 | cytoplasm | 2.1.1.64 | 1078464.3.3728_11.peg or 1078464.3.3728_11.peg or 1078464.3.5623_11.peg or 1078464.3.5623_11.peg | -
AMMQT8r: S-adenosylmethione:2-demthylmenaquinone methyltransferase (menaquinone 8) | 2-Demethylmenaquinone 8 + S-Adenosyl-L-methionine <-> S-Adenosyl-L-homocysteine + proton + Menaquinone 8 | cytoplasm | - | 1078464.3.5340.peg | -
CHRPL: Chorismate pyruvate lyase | chorismate -> 4-hydroxybenzoate + Pyruvate | cytoplasm | 4.1.3.40 | 1078464.3.5037_1.peg | -
HBZOPT: Hydroxybenzoate octaprenyltransferase | 4-hydroxybenzoate + all-trans-Octaprenyl diphosphate -> 3-Octaprenyl-4-hydroxybenzoate + Diphosphate | cytoplasm | 2.5.1.39 | 1078464.3.5036_4.peg | -
OPHBDC: Octaprenyl-hydroxybenzoate decarboxylase | 3-Octaprenyl-4-hydroxybenzoate + proton -> 2-Octaprenylphenol + Carbon dioxide | cytoplasm | 4.1.1.- | 1078464.3.5161_6.peg | -
NOPHMO: R04987 | 2-Octaprenylphenol + proton + Nicotinamide adenine dinucleotide phosphate - reduced + O2 -> 2-Octaprenyl-6-hydroxyphenol + Water + Nicotinamide adenine dinucleotide phosphate | cytoplasm | 1.14.13.- | 1078464.3.5177.peg | -
OHPHM: 2-octaprenyl-6-hydroxyphenol methylase | 2-Octaprenyl-6-hydroxyphenol + S-Adenosyl-L-methionine -> 2-Octaprenyl-6-methoxyphenol + S-Adenosyl-L-homocysteine + proton | cytoplasm | 2.1.1.222, 2.1.1.64 | 1078464.3.3728_11.peg or 1078464.3.3728_11.peg or 1078464.3.5623_11.peg or 1078464.3.5623_11.peg | -
2OMPHH: 2-octaprenyl-6-methoxyphenol hydroxylase | 2-Octaprenyl-6-methoxyphenol + O2 -> 2-Octaprenyl-6-methoxy-1,4-benzoquinone + Water | cytoplasm | 1.14.13.- | 1078464.3.5175.peg | -
OMPHHX3: 2-octaprenyl-6-methoxyphenol hydroxylase (anaerobic) | 2-Octaprenyl-6-methoxyphenol + 2 ATP + 3 Water + Nicotinamide adenine dinucleotide -> 2-Octaprenyl-6-methoxy-1,4-benzoquinol + 2 ADP + 3 proton + Nicotinamide adenine dinucleotide - reduced + 2 hydrogenphosphate | cytoplasm | 1.14.13.- | - | -
OMBZLM: 2-Octaprenyl-6-methoxy-benzoquinol methylase | 2-Octaprenyl-6-methoxy-1,4-benzoquinol + S-Adenosyl-L-methionine -> 2-Octaprenyl-3-methyl-6-methoxy- 1,4-benzoquinol + S-Adenosyl-L-homocysteine + proton | cytoplasm | 2.1.1.201 | - | -
OMMBLHX3: 2-Octaprenyl-3-methyl-6-methoxy-1,4-benzoquinol hydroxylase (anaerobic) | 2-Octaprenyl-3-methyl-6-methoxy- 1,4-benzoquinol + 2 ATP + 3 Water + Nicotinamide adenine dinucleotide -> 2-Octaprenyl-3-methyl-5-hydroxy-6-methoxy-1,4-benzoquinol + 2 ADP + 3 proton + Nicotinamide adenine dinucleotide - reduced + 2 hydrogenphosphate | cytoplasm | 1.14.13.- | - | -
DMQMT: 3-Dimethylubiquinonol 3-methyltransferase | 2-Octaprenyl-3-methyl-5-hydroxy-6-methoxy-1,4-benzoquinol + S-Adenosyl-L-methionine -> S-Adenosyl-L-homocysteine + proton + Ubiquinol-8 | cytoplasm | 2.1.1.64 | - | -
OPHHX3: 2-Octaprenylphenol hydroxylase (anaerobic) | 2-Octaprenylphenol + 2 ATP + 3 Water + Nicotinamide adenine dinucleotide -> 2-Octaprenyl-6-hydroxyphenol + 2 ADP + 3 proton + Nicotinamide adenine dinucleotide - reduced + 2 hydrogenphosphate | cytoplasm | - | - | -
2S6HCC: 2 succinyl 6 hydroxy 2 4 cyclohexadiene 1 carboxylate synthase | 2-Oxoglutarate + proton + Isochorismate <-> 2-Succinyl-6-hydroxy-2,4-cyclohexadiene-1-carboxylate + Carbon dioxide + Pyruvate | cytoplasm | 4.2.99.20, 2.2.1.9 | - | -
SUCBZS: O-succinylbenzoate-CoA synthase | 2-Succinyl-6-hydroxy-2,4-cyclohexadiene-1-carboxylate -> Water + o-Succinylbenzoate | cytoplasm | 4.2.1.- | - | -
SUCBZL: o-succinylbenzoate-CoA ligase | ATP + Coenzyme A + o-Succinylbenzoate -> AMP + Diphosphate + O-Succinylbenzoyl-CoA | cytoplasm | 6.2.1.26 | - | -
DHNAS: 1,4-dihydroxy-2-naphthoyl-CoA synthase | proton + O-Succinylbenzoyl-CoA -> 1,4-Dihydroxy-2-naphthoyl-CoA + Water | cytoplasm | - | NCGM1179_RS12490 or WP_003117340.1 | -
NCOAH: 1,4-dihydroxy-2-naphthoyl-CoA hydrolase | 1,4-Dihydroxy-2-naphthoyl-CoA + Water -> Coenzyme A + 1,4-Dihydroxy-2-naphthoate + proton | cytoplasm | - | 1078464.3.2003.peg | -
DHNAOT4: 1,4-dihydroxy-2-naphthoate octaprenyltransferase | 1,4-Dihydroxy-2-naphthoate + proton + all-trans-Octaprenyl diphosphate -> 2-Demethylmenaquinol 8 + Carbon dioxide + Diphosphate | cytoplasm | 2.5.1.74 | - | -
AMMQLT8: S-adenosylmethione:2-demthylmenaquinole methyltransferase (menaquinone 8) | 2-Demethylmenaquinol 8 + S-Adenosyl-L-methionine -> S-Adenosyl-L-homocysteine + proton + Menaquinol 8 | cytoplasm | 2.1.1.163 | - | -
ICHORS: isochorismate synthase | chorismate <-> Isochorismate | cytoplasm | 5.4.99.6 | 1078464.3.45.peg | -

Genes: 1078464.3.75_16.peg, 1078464.3.5175.peg, 1078464.3.5340.peg, 1078464.3.5037_1.peg, NCGM1179_RS12490, WP_003117340.1, 1078464.3.3728_11.peg, 1078464.3.5623_11.peg, 1078464.3.5036_4.peg, 1078464.3.45.peg, 1078464.3.2003.peg, 1078464.3.5177.peg, 1078464.3.5161_6.peg